Inositol phosphate metabolism in Microvirga massiliensis
Subsystem of 1033741.6 (emmamglass/ProbioticsAndWomensHealth), a genome-scale metabolic model of Microvirga massiliensis. It holds 9 reactions and 16 genes.
The model file names no subsystems; reactions are grouped by the subsystem or pathway that their identifiers have in BiGG, VMH, KEGG or MetaCyc, so a group may be only a fragment of its pathway.
Identifiers like moc:BB934_10835 are KEGG genes, often of other species, which seem to stand in for this genome's matching genes.

1. 3D-(3,5/4)-Trihydroxycyclohexane-1,2-Dione Acylhydrolase (Decyclizing) (rxn12147_c), EC 3.7.1.-, 3.7.1.22
   5-Deoxy glucuronic acid + H+ -> DKDI + H2O  (cytosol)
   Genes: moc:BB934_10835

2. scyllo-inositol:NADP+ oxidoreductase (rxn16801_c), EC 1.1.1.-, 1.1.1.371
   scyllo-Inositol + NADP <-> 2-Inosose + NADPH + H+  (cytosol)
   Genes: kit:CFP65_2585

3. Scyllo-Inositol:Nad+ Oxidoreductase (rxn16800_c), EC 1.1.1.-, 1.1.1.370
   scyllo-Inositol + NAD <-> NADH + H+ + 2-Inosose  (cytosol)
   Genes: mtai:Mtai_v1c12640

4. 2,4,6/3,5-Pentahydroxycyclohexanone hydro-lyase (rxn02007_c), EC 4.2.1.44
   2-Inosose -> DKDI + H2O  (cytosol)
   Genes: mico:GDR74_02780 or actn:L083_0738

5. D-Chiro-Inositol:Nad+ Oxidoreductase (rxn16798_c), EC 1.1.1.18, 1.1.1.369
   (+)-chiro-inositol + NAD <-> (2R,3R,4S,5S,6R)-2,3,4,5,6-pentahydroxycyclohexanone + NADH + H+  (cytosol)
   Genes: pfla:Pflav_072520 or smi:BN406_06727 or arf:AR1Y2_2785 or moc:BB934_10825 or abac:LuPra_02141

6. 1D-myo-Inositol 1-phosphate phosphohydrolase (rxn30897_c), EC 3.1.3.25
   Inositol 1-phosphate + H2O -> Phosphate + L-Inositol  (cytosol)
   Genes: mico:GDR74_04040 or moc:BB934_06590 or moc:BB934_02480 or hne:HNE_1365

7. 1D-myo-Inositol 4-phosphate phosphohydrolase (rxn28169_c), EC 3.1.3.25
   Inositol 4-phosphate + H2O -> Phosphate + L-Inositol  (cytosol)
   Genes: mico:GDR74_04040 or moc:BB934_06590 or moc:BB934_02480 or hne:HNE_1365

8. 5-Deoxy-Glucuranate Isomerase (rxn12146_c), EC 5.3.1.-
   5-Deoxy glucuronic acid <-> DKH  (cytosol)
   Genes: lne:FZC33_12670

9. ATP:5-dehydro-2-deoxy-D-gluconate 6-phosphotransferase (rxn03023_c), EC 2.7.1.92
   5-Dehydro-2-deoxy-D-gluconate + ATP <-> DKHP + ADP + H+  (cytosol)
   Genes: lne:FZC33_12655